Path2Models BMID000000140402: Fatty acid biosynthesis
Organism: Clostridium sticklandii (strain ATCC 12662 / DSM 519 / JCM 1433 / NCIB 10654)
43 reactions and 10 genes.
The model assigns no subsystems; reactions are grouped by the KEGG pathway of their KEGG reaction, so a group may be only a fragment of its pathway. Arrows are two-way because the pipeline did not curate directions.

1. Hexadecanoyl-[acyl-carrier protein]:malonyl-CoA C-acyltransferase(decarboxylating, oxoacyl- and enoyl-reducing) (MNXR1835_i), EC 1.3.1.9, 2.3.1.86
   H(+) + NADH(2-) + trans-Hexadec-2-enoyl-[acp] <=> NAD(+) + palmitoyl-[acyl-carrier protein]  (intracellular)
   Genes: CLOST_0896

2. R07762 (MNXR36453_i), EC 2.3.1.179, 2.3.1.199, 2.3.1.41
   CO(2) + 3-Oxostearoyl-[acp] + holo-[acyl-carrier protein] <=> carboxyacetyl-[acyl-carrier protein] + palmitoyl-[acyl-carrier protein]  (intracellular)
   Genes: CLOST_0899

3. Hexadecanoyl-[acyl-carrier protein:malonyl-CoA C-acyltransferase(decarboxylating, oxoacyl- and enoyl-reducing and thioester-hydrolysing) (MNXR1836_i), EC 1.3.1.10, 2.3.1.85
   H(+) + trans-Hexadec-2-enoyl-[acp] + NADPH <=> NADP(+) + palmitoyl-[acyl-carrier protein]  (intracellular)
   Genes: CLOST_0896

4. R07763 (MNXR192_i), EC 1.1.1.100
   H(+) + 3-Oxostearoyl-[acp] + NADPH <=> 3-Hydroxyoctadecanoyl-[acp] + NADP(+)  (intracellular)
   Genes: CLOST_0898

5. R07764 (MNXR148_i), EC 4.2.1.134
   H2O + (2E)-Octadecenoyl-[acp] <=> 3-Hydroxyoctadecanoyl-[acp]  (intracellular)
   Genes: CLOST_0900

6. (3R)-3-Hydroxypalmitoyl-[acyl-carrier-protein]:NADP+ oxidoreductase (MNXR190_i), EC 1.1.1.100, 2.3.1.85, 2.3.1.86
   H(+) + 3-oxopalmitoyl-[acyl-carrier protein] + NADPH <=> (3R)-3-Hydroxypalmitoyl-[acyl-carrier protein] + NADP(+)  (intracellular)
   Genes: CLOST_0898

7. (3R)-3-Hydroxypalmitoyl-[acyl-carrier-protein] hydro-lyase (MNXR146_i), EC 2.3.1.85, 2.3.1.86, 4.2.1.59, 4.2.1.61
   H2O + trans-Hexadec-2-enoyl-[acp] <=> (3R)-3-Hydroxypalmitoyl-[acyl-carrier protein]  (intracellular)
   Genes: CLOST_0900

8. (3R)-3-Hydroxytetradecanoyl-[acyl-carrier-protein]:NADP+ oxidoreductase (MNXR188_i), EC 1.1.1.100, 2.3.1.85, 2.3.1.86
   H(+) + 3-Oxotetradecanoyl-[acp] + NADPH <=> (3R)-3-Hydroxytetradecanoyl-[acyl-carrier protein] + NADP(+)  (intracellular)
   Genes: CLOST_0898

9. (3R)-3-Hydroxypalmitoyl-[acyl-carrier-protein] hydro-lyase (MNXR144_i), EC 2.3.1.85, 2.3.1.86, 4.2.1.59, 4.2.1.61
   H2O + trans-Tetradec-2-enoyl-[acp] <=> (3R)-3-Hydroxytetradecanoyl-[acyl-carrier protein]  (intracellular)
   Genes: CLOST_0900

10. (3R)-3-Hydroxydodecanoyl-[acyl-carrier-protein]:NADP+ oxidoreductase (MNXR186_i), EC 1.1.1.100, 2.3.1.85, 2.3.1.86
   H(+) + 3-Oxododecanoyl-[acp] + NADPH <=> (R)-3-Hydroxydodecanoyl-[acp] + NADP(+)  (intracellular)
   Genes: CLOST_0898

11. (3R)-3-Hydroxybutanoyl-[acyl-carrier-protein] hydro-lyase (MNXR142_i), EC 2.3.1.85, 2.3.1.86, 4.2.1.58, 4.2.1.59, 4.2.1.60, 4.2.1.61
   H2O + trans-Dodec-2-enoyl-[acp] <=> (R)-3-Hydroxydodecanoyl-[acp]  (intracellular)
   Genes: CLOST_0900

12. (3R)-3-Hydroxydecanoyl-[acyl-carrier-protein]:NADP+ oxidoreductase (MNXR185_i), EC 1.1.1.100, 2.3.1.85, 2.3.1.86
   H(+) + 3-Oxodecanoyl-[acp] + NADPH <=> (3R)-3-Hydroxydecanoyl-[acyl-carrier protein] + NADP(+)  (intracellular)
   Genes: CLOST_0898

13. (3R)-3-Hydroxybutanoyl-[acyl-carrier-protein] hydro-lyase (MNXR141_i), EC 2.3.1.85, 2.3.1.86, 4.2.1.58, 4.2.1.59, 4.2.1.60, 4.2.1.61
   H2O + trans-Dec-2-enoyl-[acp] <=> (3R)-3-Hydroxydecanoyl-[acyl-carrier protein]  (intracellular)
   Genes: CLOST_0900

14. (3R)-3-Hydroxyoctanoyl-[acyl-carrier-protein]:NADP+ oxidoreductase (MNXR196_i), EC 1.1.1.100, 2.3.1.85, 2.3.1.86
   H(+) + 3-Oxooctanoyl-[acp] + NADPH <=> (3R)-3-Hydroxyoctanoyl-[acyl-carrier protein] + NADP(+)  (intracellular)
   Genes: CLOST_0898

15. (3R)-3-Hydroxybutanoyl-[acyl-carrier-protein] hydro-lyase (MNXR152_i), EC 2.3.1.85, 2.3.1.86, 4.2.1.58, 4.2.1.59, 4.2.1.61
   H2O + trans-Oct-2-enoyl-[acp] <=> (3R)-3-Hydroxyoctanoyl-[acyl-carrier protein]  (intracellular)
   Genes: CLOST_0900

16. (3R)-3-Hydroxyhexanoyl-[acyl-carrier-protein]:NADP+ oxidoreductase (MNXR195_i), EC 1.1.1.100, 2.3.1.85, 2.3.1.86
   H(+) + 3-Oxohexanoyl-[acp] + NADPH <=> (R)-3-Hydroxyhexanoyl-[acp] + NADP(+)  (intracellular)
   Genes: CLOST_0898

17. (3R)-3-Hydroxybutanoyl-[acyl-carrier-protein] hydro-lyase (MNXR151_i), EC 2.3.1.85, 2.3.1.86, 4.2.1.58, 4.2.1.59
   H2O + trans-Hex-2-enoyl-[acp] <=> (R)-3-Hydroxyhexanoyl-[acp]  (intracellular)
   Genes: CLOST_0900

18. (3R)-3-Hydroxybutanoyl-[acyl-carrier protein]:NADP+ oxidoreductase (MNXR15709_i), EC 1.1.1.100, 2.3.1.85, 2.3.1.86
   H(+) + acetoacetyl-[acyl-carrier protein] + NADPH <=> NADP(+) + (3R)-3-Hydroxybutanoyl-[acyl-carrier protein]  (intracellular)
   Genes: CLOST_0898

19. (3R)-3-Hydroxybutanoyl-[acyl-carrier-protein] hydro-lyase (MNXR7646_i), EC 4.2.1.58, 4.2.1.59
   H2O + But-2-enoyl-[acyl-carrier protein] <=> (3R)-3-Hydroxybutanoyl-[acyl-carrier protein]  (intracellular)
   Genes: CLOST_0900

20. Tetradecanoyl-[acyl-carrier protein]:malonyl-CoA C-acyltransferase(decarboxylating, oxoacyl- and enoyl-reducing and thioester-hydrolysing) (MNXR1832_i), EC 1.3.1.10, 2.3.1.85
   H(+) + trans-Tetradec-2-enoyl-[acp] + NADPH <=> NADP(+) + myristoyl-[acyl-carrier protein]  (intracellular)
   Genes: CLOST_0896

21. Tetradecanoyl-[acyl-carrier protein]:malonyl-CoA C-acyltransferase(decarboxylating, oxoacyl- and enoyl-reducing) (MNXR1831_i), EC 1.3.1.9, 2.3.1.86
   H(+) + NADH(2-) + trans-Tetradec-2-enoyl-[acp] <=> myristoyl-[acyl-carrier protein] + NAD(+)  (intracellular)
   Genes: CLOST_0896

22. Tetradecanoyl-[acyl-carrier protein]:malonyl-[acyl-carrier-protein] C-acyltransferase (decarboxylating) (MNXR36129_i), EC 2.3.1.179, 2.3.1.180, 2.3.1.41, 2.3.1.85, 2.3.1.86
   CO(2) + 3-oxopalmitoyl-[acyl-carrier protein] + holo-[acyl-carrier protein] <=> carboxyacetyl-[acyl-carrier protein] + myristoyl-[acyl-carrier protein]  (intracellular)
   Genes: CLOST_0899

23. Acyl-[acyl-carrier-protein]:malonyl-[acyl-carrier-protein] C-acyltransferase (decarboxylating) (MNXR36022_i), EC 2.3.1.179, 2.3.1.180, 2.3.1.41, 2.3.1.85, 2.3.1.86
   acetyl-[acyl-carrier protein] + carboxyacetyl-[acyl-carrier protein] <=> acetoacetyl-[acyl-carrier protein] + CO(2) + holo-[acyl-carrier protein]  (intracellular)
   Genes: CLOST_0894 or CLOST_0899

24. acetyl-CoA:[acyl-carrier-protein] S-acetyltransferase (MNXR35617_i), EC 2.3.1.179, 2.3.1.180, 2.3.1.38, 2.3.1.41, 2.3.1.85, 2.3.1.86
   CoA + acetyl-[acyl-carrier protein] <=> acetyl-CoA(4-) + holo-[acyl-carrier protein]  (intracellular)
   Genes: CLOST_0894

25. dodecanoyl-[acyl-carrier-protein]:malonyl-[acyl-carrier-protein] C-acyltransferase (decarboxylating) (MNXR54913_i), EC 2.3.1.179, 2.3.1.180, 2.3.1.41, 2.3.1.85, 2.3.1.86
   CO(2) + 3-Oxotetradecanoyl-[acp] + holo-[acyl-carrier protein] <=> carboxyacetyl-[acyl-carrier protein] + a dodecanoyl-[acp]  (intracellular)
   Genes: CLOST_0899

26. Dodecanoyl-[acyl-carrier protein]:malonyl-CoA C-acyltransferase(decarboxylating, oxoacyl- and enoyl-reducing) (MNXR55308_i), EC 1.3.1.9, 2.3.1.86
   H(+) + NADH(2-) + trans-Dodec-2-enoyl-[acp] <=> a dodecanoyl-[acp] + NAD(+)  (intracellular)
   Genes: CLOST_0896

27. Dodecanoyl-[acyl-carrier protein]: malonyl-CoA C-acyltransferase(decarboxylating, oxoacyl- and enoyl-reducing and thioester-hydrolysing) (MNXR55309_i), EC 1.3.1.10, 2.3.1.85
   H(+) + trans-Dodec-2-enoyl-[acp] + NADPH <=> NADP(+) + a dodecanoyl-[acp]  (intracellular)
   Genes: CLOST_0896

28. Dodecanoyl-[acyl-carrier-protein] hydrolase (MNXR36855_i), EC 3.1.2.14, 3.1.2.21
   H2O + a dodecanoyl-[acp] <=> H(+) + laurate + holo-[acyl-carrier protein]  (intracellular)

29. Decanoyl-[acyl-carrier protein]:malonyl-[acyl-carrier-protein] C-acyltransferase (decarboxylating) (MNXR36128_i), EC 2.3.1.179, 2.3.1.180, 2.3.1.41, 2.3.1.85, 2.3.1.86
   CO(2) + 3-Oxododecanoyl-[acp] + holo-[acyl-carrier protein] <=> decanoyl-[acyl-carrier protein] + carboxyacetyl-[acyl-carrier protein]  (intracellular)
   Genes: CLOST_0899

30. Decanoyl-[acyl-carrier protein]:malonyl-CoA C-acyltransferase(decarboxylating, oxoacyl- and enoyl-reducing) (MNXR1825_i), EC 1.3.1.9, 2.3.1.86
   H(+) + NADH(2-) + trans-Dec-2-enoyl-[acp] <=> decanoyl-[acyl-carrier protein] + NAD(+)  (intracellular)
   Genes: CLOST_0896

31. Decanoyl-[acyl-carrier protein]:malonyl-CoA C-acyltransferase(decarboxylating, oxoacyl- and enoyl-reducing and thioester-hydrolysing) (MNXR1826_i), EC 1.3.1.10, 2.3.1.85
   H(+) + trans-Dec-2-enoyl-[acp] + NADPH <=> decanoyl-[acyl-carrier protein] + NADP(+)  (intracellular)
   Genes: CLOST_0896

32. Octanoyl-[acyl-carrier protein]:malonyl-CoA C-acyltransferase(decarboxylating, oxoacyl- and enoyl-reducing and thioester-hydrolysing) (MNXR1848_i), EC 1.3.1.10, 2.3.1.85
   H(+) + trans-Oct-2-enoyl-[acp] + NADPH <=> NADP(+) + octanoyl-[acyl-carrier protein]  (intracellular)
   Genes: CLOST_0896

33. Hexanoyl-[acyl-carrier protein]:oxoacyl- and enoyl-reducing and thioester-hydrolysing) (MNXR1846_i), EC 1.3.1.10, 2.3.1.85
   H(+) + trans-Hex-2-enoyl-[acp] + NADPH <=> Hexanoyl-[acp] + NADP(+)  (intracellular)
   Genes: CLOST_0896

34. Hexanoyl-[acyl-carrier protein]:malonyl-CoA C-acyltransferase(decarboxylating, oxoacyl- and enoyl-reducing) (MNXR1845_i), EC 1.3.1.9, 2.3.1.86
   H(+) + NADH(2-) + trans-Hex-2-enoyl-[acp] <=> Hexanoyl-[acp] + NAD(+)  (intracellular)
   Genes: CLOST_0896

35. hexanoyl-[acyl-carrier protein]:malonyl-[acyl-carrier-protein] C-acyltransferase (decarboxylating) (MNXR36126_i), EC 2.3.1.179, 2.3.1.180, 2.3.1.41, 2.3.1.85, 2.3.1.86
   CO(2) + 3-Oxooctanoyl-[acp] + holo-[acyl-carrier protein] <=> carboxyacetyl-[acyl-carrier protein] + Hexanoyl-[acp]  (intracellular)
   Genes: CLOST_0899

36. Octanoyl-[acyl-carrier protein]:malonyl-[acyl-carrier-protein] C-acyltransferase (decarboxylating) (MNXR36127_i), EC 2.3.1.179, 2.3.1.180, 2.3.1.41, 2.3.1.85, 2.3.1.86
   CO(2) + 3-Oxodecanoyl-[acp] + holo-[acyl-carrier protein] <=> carboxyacetyl-[acyl-carrier protein] + octanoyl-[acyl-carrier protein]  (intracellular)
   Genes: CLOST_0899

37. butyryl-[acyl-carrier protein]:malonyl-[acyl-carrier-protein] C-acyltransferase (decarboxylating) (MNXR36125_i), EC 2.3.1.179, 2.3.1.180, 2.3.1.41, 2.3.1.85, 2.3.1.86
   CO(2) + 3-Oxohexanoyl-[acp] + holo-[acyl-carrier protein] <=> carboxyacetyl-[acyl-carrier protein] + Butyryl-[acp]  (intracellular)
   Genes: CLOST_0899

38. Butyryl-[acyl-carrier protein]:malonyl-CoA C-acyltransferase(decarboxylating, oxoacyl- and enoyl-reducing) (MNXR1843_i), EC 1.3.1.9, 2.3.1.86
   H(+) + NADH(2-) + But-2-enoyl-[acyl-carrier protein] <=> Butyryl-[acp] + NAD(+)  (intracellular)
   Genes: CLOST_0896

39. Butyryl-[acyl-carrier protein]:malonyl-CoA C-acyltransferase(decarboxylating, oxoacyl- and enoyl-reducing and thioester-hydrolysing) (MNXR1844_i), EC 1.3.1.10
   H(+) + But-2-enoyl-[acyl-carrier protein] + NADPH <=> Butyryl-[acp] + NADP(+)  (intracellular)
   Genes: CLOST_0896

40. Octanoyl-[acyl-carrier protein]:malonyl-CoA C-acyltransferase(decarboxylating, oxoacyl- and enoyl-reducing) (MNXR1847_i), EC 1.3.1.9, 2.3.1.86
   H(+) + NADH(2-) + trans-Oct-2-enoyl-[acp] <=> NAD(+) + octanoyl-[acyl-carrier protein]  (intracellular)
   Genes: CLOST_0896

41. R07765 (MNXR1839_i), EC 1.3.1.93
   H(+) + NADH(2-) + (2E)-Octadecenoyl-[acp] <=> Octadecanoyl-[acyl-carrier protein] + NAD(+)  (intracellular)
   Genes: CLOST_0896

42. Malonyl-CoA:[acyl-carrier-protein] S-malonyltransferase (MNXR35619_i), EC 2.3.1.0, 2.3.1.39, 2.3.1.85, 2.3.1.86
   CoA + carboxyacetyl-[acyl-carrier protein] <=> malonyl-CoA(5-) + holo-[acyl-carrier protein]  (intracellular)
   Genes: CLOST_0897

43. Acetyl-CoA:carbon-dioxide ligase (ADP-forming) (MNXR358_i), EC 6.4.1.2
   H(+) + malonyl-CoA(5-) + ADP + phosphate <=> acetyl-CoA(4-) + ATP + bicarbonate  (intracellular)
   Genes: CLOST_0889 or CLOST_0890 or CLOST_0891 or CLOST_0892